Organism: Lautropia mirabilis ATCC 51599
Category: Metabolic
Propagated by homology from PW001040

Summary
Phospholipids are membrane components in E. coli. The major phospholipids of E. coli are phosphatidylethanolamine, phosphatidylglycerol, and cardiolipin. All phospholipids contain sn-glycerol-3-phosphate esterified with fatty acids at the sn-1 and sn-2 positions. The reaction starts from a glycerone phosphate (dihydroxyacetone phosphate) produced in glycolysis. The glycerone phosphate is transformed into an sn-glycerol 3-phosphate (glycerol 3 phosphate) by NADPH-driven glycerol-3-phosphate dehydrogenase. sn-Glycerol 3-phosphate is transformed to a 1-acyl-sn-glycerol 3-phosphate (lysophosphatidic acid). This can be achieved by an sn-glycerol-3-phosphate acyltransferase that interacts either with a long-chain acyl-CoA or with an acyl-[acp]. The 1-acyl-sn-glycerol 3-phosphate is transformed into a 1,2-diacyl-sn-glycerol 3-phosphate (phosphatidic acid) through a 1-acylglycerol-3-phosphate O-acyltransferase. This compound is then converted into a CPD-diacylglycerol through a CTP phosphatidate cytididyltransferase. CPD-diacylglycerol can be transformed either into an L-1-phosphatidylserine or an L-1-phosphatidylglycerol-phosphate through a phosphatidylserine synthase or a phosphatidylglycerophosphate synthase, respectively. The L-1-phosphatidylserine transforms into L-1-phosphatidylethanolamine through a phosphatidylserine decarboxylase. On the other hand, L-1-phosphatidylglycerol-phosphate gets transformed into an L-1-phosphatidyl-glycerol through a phosphatidylglycerophosphatase. These 2 products combine to produce a cardiolipin and an ethanolamine. The L-1 phosphatidyl-glycerol can also interact with cardiolipin synthase resulting in a glycerol and a cardiolipin.

Reactions among these elements
1. PA(14:0/16:1(9Z)) + Hydrogen Ion + Cytidine triphosphate => Pyrophosphate + CDP-DG(14:0/16:1(9Z)); catalyst: Phosphatidate cytidylyltransferase
2. CDP-DG(14:0/18:1(9Z)) + Glycerol 3-phosphate => PGP(14:0/18:1(9Z)) + Hydrogen Ion + Cytidine monophosphate; catalyst: CDP-diacylglycerol--glycerol-3-phosphate 3-phosphatidyltransferase
3. PG(14:0/18:1(9Z)) + PG(14:0/16:1(9Z)) => Glycerol + CL(14:0/16:1(9Z)/14:0/18:1(9Z)); catalyst: cardiolipin synthase

Proteins
Glycerol-3-phosphate dehydrogenase [NAD(P)+]; DNA polymerase I; Phosphatidate cytidylyltransferase; Cardiolipin synthase; Phosphatidylserine decarboxylase proenzyme; CDP-diacylglycerol--glycerol-3-phosphate 3-phosphatidyltransferase; Phosphatidylglycerophosphatase A; Pyruvate dehydrogenase

Genes in the diagram
gpsA, polA, HMPREF0551_0151, cdsA, HMPREF0551_0447, psd, pgsA, HMPREF0551_0213, pgpA, HMPREF0551_1125

Metabolites
acyl-[acp] ; a holo-[acyl-carrier protein]; Carbon dioxide; CDP-DG(14:0/16:1(9Z)); CDP-DG(14:0/18:1(9Z)); CL(14:0/16:1(9Z)/14:0/18:1(9Z)); Coenzyme A; Cytidine monophosphate; Cytidine triphosphate; Dihydroxyacetone phosphate; Ethanolamine; Glycerol; Glycerol 3-phosphate; Hydrogen Ion; L-Serine; LysoPA(14:0/0:0); NADP; NADPH; PA(14:0/16:1(9Z)); Palmitoleyl-CoA; PE(14:0/16:1(9Z)); PG(14:0/16:1(9Z)); PG(14:0/18:1(9Z)); PGP(14:0/18:1(9Z)); Phosphate; Protein; PS(14:0/16:1(9Z)); Pyrophosphate; Tetradecanoyl-CoA ; Water

Pathway: Phospholipid Biosynthesis CL(14:0/16:1(9Z)/14:0/18:1(9Z)) (PW623322)